TCA cycle III (animals) in an organism or community that the file does not name
Subsystem of miBC2022_Adlercreutzia_murintestinalis_DSM112345-draft (thh32/MiMiC2), a genome-scale metabolic model of an organism or community that the file does not name. It holds 9 reactions and 4 genes.

reaction | equation | compartment | EC | gene rule | PMID
acetyl-CoA:oxaloacetate C-acetyltransferase (thioester-hydrolysing) | H2O + Oxaloacetate + Acetyl-CoA => H+ + CoA + Citrate | cytosol | 2.3.3.16, 2.3.3.1, 4.1.3.7 | NODE_9_length_89187_cov_16.602491_17504_16206 | -
citrate hydroxymutase | Citrate <=> Isocitrate | cytosol | 4.2.1.3, 4.2.1.4 | NODE_9_length_89187_cov_16.602491_2284_4914 | -
Isocitrate:NAD+ oxidoreductase (decarboxylating) | NAD + Isocitrate => CO2 + NADH + 2-Oxoglutarate | cytosol | 1.1.1.286, 1.1.1.41 | NODE_4_length_115704_cov_15.008121_27924_28997 and NODE_9_length_89187_cov_16.602491_909_1907 | -
isocitrate hydro-lyase (cis-aconitate-forming) | Isocitrate <=> H2O + cis-Aconitate | cytosol | 4.2.1.3, 4.2.1.4 | NODE_9_length_89187_cov_16.602491_2284_4914 | -
citrate hydro-lyase (cis-aconitate-forming) | Citrate <=> H2O + cis-Aconitate | cytosol | 4.2.1.3, 4.2.1.4 | NODE_9_length_89187_cov_16.602491_2284_4914 | -
isocitrate hydro-lyase (cis-aconitate-forming) | D-threo-Isocitric acid <=> H2O + cis-Aconitate | cytosol | 4.2.1.3, 4.2.1.4 | NODE_9_length_89187_cov_16.602491_2284_4914 | -
isocitrate hydro-lyase (cis-aconitate-forming) | D-erythro-Isocitric acid <=> H2O + cis-Aconitate | cytosol | 4.2.1.3, 4.2.1.4 | NODE_9_length_89187_cov_16.602491_2284_4914 | -
citrate hydroxymutase | Citrate <=> D-threo-Isocitric acid | cytosol | 4.2.1.3, 4.2.1.4 | NODE_9_length_89187_cov_16.602491_2284_4914 | -
citrate hydroxymutase | Citrate <=> D-erythro-Isocitric acid | cytosol | 4.2.1.3, 4.2.1.4 | NODE_9_length_89187_cov_16.602491_2284_4914 | -

Genes: NODE_9_length_89187_cov_16.602491_17504_16206, NODE_4_length_115704_cov_15.008121_27924_28997, NODE_9_length_89187_cov_16.602491_909_1907, NODE_9_length_89187_cov_16.602491_2284_4914